One subsystem of AGORA2 Salmonella enterica subsp enterica serovar Newport str CVM 19443, a genome-scale metabolic model of Salmonella enterica subsp enterica serovar Newport str CVM 19443, version 2.01: 16 reactions and 28 genes.

1. ADP:alpha-D-aldose-1-phosphate adenylyltransferase
   ADP + beta-L-Aldose 1-phosphate <=> ADP-aldose + phosphate  (cytosol)
   Genes: WP_001092268.1

2. Amide hydrolase
   Amide + H2O <=> R total + Ammonium  (cytosol)
   Genes: WP_000800208.1 or SEEN443_RS47245

3. cyclic 2,3-diphosphoglycerate synthase
   2,3-bisphosphonato-D-glycerate(5-) + ATP + H+ <=> ADP + Cyclic 2,3-bisphospho-D-glycerate + phosphate  (cytosol)
   Genes: SEEN443_RS27050 or WP_001219244.1

4. D-Glyceraldehyde 3-phosphate phosphatase
   L-arginine + Glyceraldehyde 3-phosphate <=> H+ + L-N2-(2-Carboxyethyl)arginine + phosphate  (cytosol)
   Genes: SEEN443_RS44140 or WP_000357288.1

5. Carboxylic Acid Dissociation, EC 4.2.1.1
   CO2 + H2O <=> H+ + Bicarbonate  (cytosol)
   Genes: SEEN443_RS27690 or WP_000651591.1

6. Peptidylproline Cis-Trans-Isomerase, EC 5.2.1.8
   Peptidylproline-(Omega=0) <=> Peptidylproline-(Omega=180)  (cytosol)
   Genes: WP_000969434.1 or WP_000861341.1

7. Aminoacyl-tRNA Aminoacylhydrolase, EC 3.1.1.29
   N-Substituted-Aminoacyl-tRNA + H2O => N-Substituted-Amino-Acid + tRNA  (cytosol)
   Genes: SEEN443_RS46525

8. 2-Oxo-acid carboxy-lyase
   2-Oxocarboxylate + H+ <=> Aldehyde + CO2  (cytosol)
   Genes: SEEN443_RS44440

9. primary_alcohol:NAD+ oxidoreductase
   Primary alcohol + NAD+ <=> Aldehyde + H+ + NADH  (cytosol)
   Genes: SEEN443_RS28820 or WP_000152557.1 or SEEN443_RS35200 or WP_000864924.1 or SEEN443_RS36085

10. alcohol:NAD+ oxidoreductase
   2-Hydroxymethylnaphthalene + NAD+ <=> 2-Naphthaldehyde + H+ + NADH  (cytosol)
   Genes: SEEN443_RS35200 or SEEN443_RS36085 or WP_000864924.1 or WP_000152557.1 or SEEN443_RS28820

11. alcohol:NAD+ oxidoreductase
   1-Hydroxymethylnaphthalene + NAD+ <=> 1-Naphthaldehyde + H+ + NADH  (cytosol)
   Genes: WP_000864924.1 or SEEN443_RS36085 or SEEN443_RS35200 or SEEN443_RS28820 or WP_000152557.1

12. Orthophosphoric-monoester phosphohydrolase (alkaline optimum)
   H2O + Phosphate monoester <=> H+ + alcohol + phosphate  (cytosol)
   Genes: WP_000217910.1 or WP_031606651.1 or WP_000985570.1

13. NAD+:peptide-diphthamide N-(ADP-D-ribosyl)transferase
   NAD+ + Peptide diphthamide <=> H+ + Nicotinamide + Peptide N-(ADP-D-ribosyl)diphthamide  (cytosol)
   Genes: WP_000477838.1 or SEEN443_RS29220

14. [Acetyl-CoA carboxylase] phosphate phosphohydrolase
   [Acetyl-CoA carboxylase] phosphate + H2O <=> [Acetyl-CoA carboxylase] + H+ + phosphate  (cytosol)
   Genes: WP_000482224.1

15. Peroxidase (Multiple Substrates), EC 1.11.1.21, 1.11.1.6, 1.11.1.7
   Hydrogen peroxide + methanol => formaldehyde + 2 H2O  (cytosol)
   Genes: (SEEN443_RS47310 or WP_000019102.1 or SEEN443_RS41385) or (SEEN443_RS47310 or WP_000244731.1)

16. Secondary_alcohol:NAD+ oxidoreductase
   Secondary alcohol + NAD+ <=> H+ + Ketone + NADH  (cytosol)
   Genes: WP_000864924.1 or SEEN443_RS36085 or SEEN443_RS35200 or SEEN443_RS28820 or WP_000152557.1

Subsystem: Miscellaneous